Pathway: Biosynthesis of secondary metabolites - Coccinella septempunctata (seven-spotted ladybird) (part 1 of 2)
KEGG pathway cset01110
Organism: Coccinella septempunctata (seven-spotted ladybird) (Eukaryotes > Animals > Insects > Coleoptera)
Genes are placed on KEGG's reference pathway by orthology. The organism may not use every step.
Class: Pathway map

[Heme biosynthesis, animals and fungi, glycine => heme (module M00868, complete in this genome)]
Step 1: Glycine <=> 5-Aminolevulinate. Succinyl-CoA + Glycine <=> 5-Aminolevulinate + CoA + CO2 (R00830, EC 2.3.1.37). Catalysed by 5-aminolevulinate synthase: 123321608.
Step 2: 5-Aminolevulinate <=> Porphobilinogen. 2 5-Aminolevulinate <=> Porphobilinogen + 2 H2O (R00036, EC 4.2.1.24). Catalysed by porphobilinogen synthase: 123320728.
Step 3: Porphobilinogen <=> Hydroxymethylbilane. 4 Porphobilinogen + H2O <=> Hydroxymethylbilane + 4 Ammonia (R00084, EC 2.5.1.61). Catalysed by hydroxymethylbilane synthase: l(3)02640 (123312081).
Step 4: Hydroxymethylbilane <=> Uroporphyrinogen III. Hydroxymethylbilane <=> Uroporphyrinogen III + H2O (R03165, EC 4.2.1.75). Catalysed by uroporphyrinogen-III synthase: 123313094.
Step 5: Uroporphyrinogen III <=> Coproporphyrinogen III. Uroporphyrinogen III <=> Coproporphyrinogen III + 4 CO2 (R03197, EC 4.1.1.37). Catalysed by uroporphyrinogen decarboxylase: 123318632.
Step 6: Coproporphyrinogen III <=> Protoporphyrinogen IX. Coproporphyrinogen III + Oxygen <=> Protoporphyrinogen IX + 2 CO2 + 2 H2O (R03220, EC 1.3.3.3). Catalysed by coproporphyrinogen III oxidase: Coprox (123314780).
Step 7: Protoporphyrinogen IX <=> Protoporphyrin. Protoporphyrinogen IX + 3 Oxygen <=> Protoporphyrin + 3 Hydrogen peroxide (R03222, EC 1.3.3.4). Catalysed by protoporphyrinogen/coproporphyrinogen III oxidase: 123315533.
Step 8: Protoporphyrin <=> Heme. Protoporphyrin + Fe2+ <=> Heme + 2 H+ (R00310, EC 4.98.1.1). Catalysed by protoporphyrin/coproporphyrin ferrochelatase: 123309310.

[C10-C20 isoprenoid biosynthesis, non-plant eukaryotes (module M00367, complete in this genome)]
Step 1: Dimethylallyl diphosphate + Isopentenyl diphosphate <=> Geranyl diphosphate. Dimethylallyl diphosphate + Isopentenyl diphosphate <=> Diphosphate + Geranyl diphosphate (R01658, EC 2.5.1.1). Catalysed by farnesyl diphosphate synthase: 123307993, 123308340, 123308729; geranylgeranyl diphosphate synthase, type III: 123318644, 123319191.
Step 2: Geranyl diphosphate + Isopentenyl diphosphate <=> trans,trans-Farnesyl diphosphate. Geranyl diphosphate + Isopentenyl diphosphate <=> Diphosphate + trans,trans-Farnesyl diphosphate (R02003, EC 2.5.1.10). Catalysed by farnesyl diphosphate synthase: 123307993, 123308340, 123308729; geranylgeranyl diphosphate synthase, type III: 123318644, 123319191.
Step 3: trans,trans-Farnesyl diphosphate + Isopentenyl diphosphate <=> Geranylgeranyl diphosphate. trans,trans-Farnesyl diphosphate + Isopentenyl diphosphate <=> Diphosphate + Geranylgeranyl diphosphate (R02061, EC 2.5.1.29). Catalysed by geranylgeranyl diphosphate synthase, type III: 123318644, 123319191.

[Photorespiration (module M00532, partly present)]
Step 1: D-Ribulose 1,5-bisphosphate <=> 2-Phosphoglycolate + 3-Phospho-D-glycerate. Reaction R03140. No gene is listed for this step.
Step 2: 2-Phosphoglycolate <=> Glycolate. 2-Phosphoglycolate + H2O <=> Glycolate + Orthophosphate (R01334, EC 3.1.3.18). Catalysed by phosphoglycolate phosphatase: 123309312, 123320897.
Step 3: Glycolate + Oxygen <=> Glyoxylate + Hydrogen peroxide (R00475, EC 1.1.3.15). Catalysed by (S)-2-hydroxy-acid oxidase: 123310979, 123310980.
Step 4: Hydrogen peroxide <=> Oxygen. 2 Hydrogen peroxide <=> Oxygen + 2 H2O (R00009, EC 1.11.1.6). Catalysed by catalase: 123309236, 123309251, 123315790, 123315791.
Step 5: From the product of step 3: Glyoxylate + L-Glutamate <=> 2-Oxoglutarate + Glycine. Glycine + 2-Oxoglutarate <=> Glyoxylate + L-Glutamate (R00372, EC 2.6.1.44). Catalysed by alanine-glyoxylate transaminase / (R)-3-amino-2-methylpropionate-pyruvate transaminase: 123314975.
* Alternative to step 5: Glyoxylate => Glycine. L-Alanine + Glyoxylate <=> Pyruvate + Glycine (R00369, EC 2.6.1.44). Catalysed by alanine-glyoxylate transaminase / (R)-3-amino-2-methylpropionate-pyruvate transaminase: 123314975.
Step 6: Glycine <=> L-Serine. 5,10-Methylenetetrahydrofolate + Glycine + H2O <=> Tetrahydrofolate + L-Serine (R00945, EC 2.1.2.1). Catalysed by glycine hydroxymethyltransferase: Shmt (123317347).
Step 7: L-Serine + Glyoxylate <=> Hydroxypyruvate + Glycine. Reaction R00588. No gene is listed for this step.
Step 8: Hydroxypyruvate <=> D-Glycerate. D-Glycerate + NAD+ <=> Hydroxypyruvate + NADH + H+ (R01388, EC 1.1.1.81). Catalysed by glyoxylate/hydroxypyruvate reductase: 123317186. Alternatively: D-Glycerate + NADP+ <=> Hydroxypyruvate + NADPH + H+ (R01392, EC 1.1.1.79, 1.1.1.81). Catalysed by glyoxylate/hydroxypyruvate reductase: 123317186.
Step 9: D-Glycerate <=> 3-Phospho-D-glycerate. Reaction R01514. No gene is listed for this step.
Step 10: From the product of step 7: Glycine <=> Ammonia. Glycine + Tetrahydrofolate + NAD+ <=> 5,10-Methylenetetrahydrofolate + Ammonia + CO2 + NADH + H+ (R01221, EC 1.4.1.27). Catalysed by glycine cleavage system P protein (glycine dehydrogenase): 123313607; dihydrolipoyl dehydrogenase: 123312755, 123317064; glycine cleavage system T protein (aminomethyltransferase): 123320448; glycine cleavage system H protein: ppl (123318631).

[C5 isoprenoid biosynthesis, mevalonate pathway (module M00095, partly present)]
Step 1: Acetyl-CoA <=> Acetoacetyl-CoA. 2 Acetyl-CoA <=> CoA + Acetoacetyl-CoA (R00238, EC 2.3.1.16, 2.3.1.9). Catalysed by acetyl-CoA C-acetyltransferase: 123315605, 123316133; acetyl-CoA acyltransferase 2: yip2 (123306918); acetyl-CoA acyltransferase: Mtpbeta (123307694).
Step 2: Acetoacetyl-CoA + Acetyl-CoA <=> (S)-3-Hydroxy-3-methylglutaryl-CoA. (S)-3-Hydroxy-3-methylglutaryl-CoA + CoA <=> Acetyl-CoA + H2O + Acetoacetyl-CoA (R01978, EC 2.3.3.10). Catalysed by hydroxymethylglutaryl-CoA synthase: 123306641.
Step 3: (S)-3-Hydroxy-3-methylglutaryl-CoA <=> (R)-Mevalonate. (R)-Mevalonate + CoA + 2 NADP+ <=> (S)-3-Hydroxy-3-methylglutaryl-CoA + 2 NADPH + 2 H+ (R02082, EC 1.1.1.34). Catalysed by hydroxymethylglutaryl-CoA reductase (NADPH): 123306661, 123321602.
Step 4: (R)-Mevalonate <=> (R)-5-Phosphomevalonate. Reaction R02245. No gene is listed for this step.
Step 5: (R)-5-Phosphomevalonate <=> (R)-5-Diphosphomevalonate. ATP + (R)-5-Phosphomevalonate <=> ADP + (R)-5-Diphosphomevalonate (R03245, EC 2.7.4.2). Catalysed by phosphomevalonate kinase: 123306332.
Step 6: (R)-5-Diphosphomevalonate <=> Isopentenyl diphosphate. ATP + (R)-5-Diphosphomevalonate <=> ADP + Orthophosphate + Isopentenyl diphosphate + CO2 (R01121, EC 4.1.1.33). Catalysed by diphosphomevalonate decarboxylase: Mvd (123311699).
Step 7: Isopentenyl diphosphate <=> Dimethylallyl diphosphate (R01123, EC 5.3.3.2). Catalysed by isopentenyl-diphosphate Delta-isomerase: Idi (123307948).

[Glyoxylate cycle (module M00012, partly present)]
Step 1: Acetyl-CoA + Oxaloacetate <=> Citrate. Citrate + CoA <=> Acetyl-CoA + H2O + Oxaloacetate (R00351, EC 2.3.3.1). Catalysed by citrate synthase: kdn (123310901).
Step 2: Citrate <=> cis-Aconitate. Citrate <=> cis-Aconitate + H2O (R01325, EC 4.2.1.3). Catalysed by aconitate hydratase: 123311993, 123312496, 123318049.
Step 3: cis-Aconitate <=> Isocitrate. Isocitrate <=> cis-Aconitate + H2O (R01900, EC 4.2.1.3). Catalysed by aconitate hydratase: 123311993, 123312496, 123318049.
Step 4: Isocitrate <=> Glyoxylate. Reaction R00479. No gene is listed for this step.
Step 5: Acetyl-CoA + Glyoxylate => (S)-Malate. Reaction R00472 or R00473 then R10612. No gene is listed for this step.
Step 6: (S)-Malate <=> Oxaloacetate. (S)-Malate + NAD+ <=> Oxaloacetate + NADH + H+ (R00342, EC 1.1.1.37). Catalysed by malate dehydrogenase: Mdh1 (123309893); malate dehydrogenase: 123309688, 123314504, 123317093, Mdh2 (123320086).

[Further reactions]
* Isofucosterol <=> beta-Sitosterol. Isofucosterol + NADPH + H+ <=> beta-Sitosterol + NADP+ (R07488, EC 1.3.1.-). Catalysed by Delta24-sterol reductase: 123318655.
* 24-Methylenecholesterol <=> Campesterol. 24-Methylenecholesterol + NADPH + H+ <=> Campesterol + NADP+ (R07493, EC 1.3.1.-). Catalysed by Delta24-sterol reductase: 123318655.
* 4,4-Dimethyl-5alpha-cholesta-8,14,24-trien-3beta-ol <=> 14-Demethyllanosterol. 14-Demethyllanosterol + NADP+ <=> 4,4-Dimethyl-5alpha-cholesta-8,14,24-trien-3beta-ol + NADPH + H+ (R05639, EC 1.3.1.70). Catalysed by Delta14-sterol reductase (lamin-B receptor): 123314816, 123314925, 123318759.
* OPC8-CoA <=> trans-2-Enoyl-OPC8-CoA. OPC8-CoA + FAD <=> trans-2-Enoyl-OPC8-CoA + FADH2 (R07888, EC 1.3.3.6). Catalysed by acyl-CoA oxidase: 123312731, 123313787, 123322123.
* OPC6-CoA <=> trans-2-Enoyl-OPC6-CoA. OPC6-CoA + FAD <=> trans-2-Enoyl-OPC6-CoA + FADH2 (R07892, EC 1.3.3.6). Catalysed by acyl-CoA oxidase: 123312731, 123313787, 123322123.
* OPC4-CoA <=> trans-2-Enoyl-OPC4-CoA. OPC4-CoA + FAD <=> trans-2-Enoyl-OPC4-CoA + FADH2 (R07896, EC 1.3.3.6). Catalysed by acyl-CoA oxidase: 123312731, 123313787, 123322123.
* 4-Coumarate <=> p-Coumaroyl-CoA. ATP + 4-Coumarate + CoA <=> AMP + Diphosphate + p-Coumaroyl-CoA (R01616, EC 6.2.1.12). Catalysed by 4-coumarate--CoA ligase: 123307716, 123307717, 123311072, 123314098.
* 3-Methyl-2-oxobutanoic acid <=> L-Valine. L-Valine + 2-Oxoglutarate <=> 3-Methyl-2-oxobutanoic acid + L-Glutamate (R01214, EC 2.6.1.42). Catalysed by branched-chain amino acid aminotransferase: Bcat (123315214).
* (S)-3-Methyl-2-oxopentanoic acid <=> L-Isoleucine. L-Isoleucine + 2-Oxoglutarate <=> (S)-3-Methyl-2-oxopentanoic acid + L-Glutamate (R02199, EC 2.6.1.42). Catalysed by branched-chain amino acid aminotransferase: Bcat.
* L-Glutamate <=> L-Glutamyl-tRNA(Glu). tRNA(Glu) + L-Glutamate + ATP <=> L-Glutamyl-tRNA(Glu) + Diphosphate + AMP (R05578, EC 6.1.1.17). Catalysed by glutamyl-tRNA synthetase: GluRS-m (123311351); bifunctional glutamyl/prolyl-tRNA synthetase: 123308669.
* Riboflavin <=> FMN. ATP + Riboflavin <=> ADP + FMN (R00549, EC 2.7.1.26). Catalysed by riboflavin kinase: 123306319.
* FMN <=> FAD. ATP + FMN <=> Diphosphate + FAD (R00161, EC 2.7.7.2). Catalysed by FAD synthetase: 123313403, 123315314.
* 4-Hydroxybenzoate + all-trans-Polyprenyl diphosphate <=> 4-Hydroxy-3-polyprenylbenzoate. all-trans-Polyprenyl diphosphate + 4-Hydroxybenzoate <=> 4-Hydroxy-3-polyprenylbenzoate + Diphosphate (R05000, EC 2.5.1.39). Catalysed by 4-hydroxybenzoate polyprenyltransferase: Coq2 (123306937).
* 2-Methoxy-6-all-trans-polyprenyl-1,4-benzoquinol <=> 5-Methoxy-2-methyl-3-(all-trans-polyprenyl)benzene-1,4-diol. S-Adenosyl-L-methionine + 2-Methoxy-6-all-trans-polyprenyl-1,4-benzoquinol <=> S-Adenosyl-L-homocysteine + 5-Methoxy-2-methyl-3-(all-trans-polyprenyl)benzene-1,4-diol (R09737, EC 2.1.1.201). Catalysed by 2-methoxy-6-polyprenyl-1,4-benzoquinol methylase: Coq5 (123321147).
* 5-Methoxy-2-methyl-3-(all-trans-polyprenyl)benzene-1,4-diol <=> 3-Demethylubiquinol. 5-Methoxy-2-methyl-3-(all-trans-polyprenyl)benzene-1,4-diol + Reduced acceptor + Oxygen <=> 3-Demethylubiquinol + Acceptor + H2O (R12067, EC 1.14.99.60). Catalysed by 3-demethoxyubiquinol 3-hydroxylase: Coq7 (123311356).
* D-Fructose 6-phosphate <=> D-Mannose 6-phosphate. D-Mannose 6-phosphate <=> D-Fructose 6-phosphate (R00772, EC 5.3.1.8). Catalysed by mannose-6-phosphate isomerase: Mpi (123309308).
* D-Mannose 6-phosphate <=> D-Mannose 1-phosphate (R01818, EC 5.4.2.8). Catalysed by phosphomannomutase: 123319941.
* D-Mannose 1-phosphate <=> GDP-mannose. GTP + D-Mannose 1-phosphate <=> Diphosphate + GDP-mannose (R00885, EC 2.7.7.13). Catalysed by mannose-1-phosphate guanylyltransferase: Gmppa (123306580), Gmppb (123322228).
* L-Methionine <=> S-Adenosyl-L-methionine. Orthophosphate + Diphosphate + S-Adenosyl-L-methionine <=> ATP + L-Methionine + H2O (R00177, EC 2.5.1.6). Catalysed by S-adenosylmethionine synthetase: 123315768.
* L-Tryptophan <=> Tryptamine. L-Tryptophan <=> Tryptamine + CO2 (R00685, EC 4.1.1.105, 4.1.1.28). Catalysed by aromatic-L-amino-acid/L-tryptophan decarboxylase: 123310894, 123310895.
* Amylose <=> Starch (R02110, EC 2.4.1.18). Catalysed by 1,4-alpha-glucan branching enzyme: 123322140.
* Ammonia <=> L-Glutamine. ATP + L-Glutamate + Ammonia <=> ADP + Orthophosphate + L-Glutamine (R00253, EC 6.3.1.2). Catalysed by glutamine synthetase: 123314073.
* L-Glutamine <=> Carbamoyl phosphate. 2 ATP + L-Glutamine + HCO3- + H2O <=> 2 ADP + Orthophosphate + L-Glutamate + Carbamoyl phosphate (R00575, EC 6.3.5.5). Catalysed by carbamoyl-phosphate synthase / aspartate carbamoyltransferase / dihydroorotase: rudimentary (123313428).
* Carbamoyl phosphate <=> L-Citrulline. Carbamoyl phosphate + L-Ornithine <=> Orthophosphate + L-Citrulline (R01398, EC 2.1.3.3). Catalysed by ornithine carbamoyltransferase: 123317230.
* L-Aspartate <=> beta-Alanine. L-Aspartate <=> beta-Alanine + CO2 (R00489, EC 4.1.1.11, 4.1.1.15). Catalysed by glutamate decarboxylase: 123306908; sulfinoalanine decarboxylase / aspartate 1-decarboxylase: 123308350, b (123309300).
* Phenylpyruvate <=> L-Phenylalanine. L-Phenylalanine + 2-Oxoglutarate <=> Phenylpyruvate + L-Glutamate (R00694, EC 2.6.1.1, 2.6.1.5). Catalysed by tyrosine aminotransferase: 123312577; aspartate aminotransferase, cytoplasmic: Got1 (123311318); aspartate aminotransferase, mitochondrial: Got2 (123312259).
* 24-Methylenecholesterol <=> 24-epi-Campesterol. 24-Methylenecholesterol + NADPH + H+ <=> 24-epi-Campesterol + NADP+ (R11096, EC 1.3.1.-). Catalysed by Delta24-sterol reductase: 123318655.
* trans,trans-Farnesyl diphosphate <=> ditrans,polycis-Polyprenyl diphosphate. trans,trans-Farnesyl diphosphate + n Isopentenyl diphosphate <=> ditrans,polycis-Polyprenyl diphosphate + n Diphosphate (R05556, EC 2.5.1.87). Catalysed by ditrans,polycis-polyprenyl diphosphate synthase: 123316972, 123320192, 123321110; dehydrodolichyl diphosphate syntase complex subunit NUS1: Tango14 (123315881).
* trans,trans-Farnesyl diphosphate <=> all-trans-Decaprenyl diphosphate. trans,trans-Farnesyl diphosphate + 7 Isopentenyl diphosphate <=> all-trans-Decaprenyl diphosphate + 7 Diphosphate (R09249, EC 2.5.1.91). Catalysed by decaprenyl-diphosphate synthase subunit 1: qless (123310971); decaprenyl-diphosphate synthase subunit 2: Pdss2 (123311433), 123312492, 123316033.
* trans,trans-Farnesyl diphosphate <=> S-Farnesyl protein. trans,trans-Farnesyl diphosphate + Protein-cysteine <=> S-Farnesyl protein + Diphosphate (R09844, EC 2.5.1.58). Catalysed by protein farnesyltransferase subunit beta: Fntb (123307967); protein farnesyltransferase/geranylgeranyltransferase type-1 subunit alpha: Fnta (123315404).
* S-Farnesyl protein <=> Protein C-terminal S-farnesyl-L-cysteine. S-Farnesyl protein + H2O <=> Protein C-terminal S-farnesyl-L-cysteine + Peptide (R09845, EC 3.4.24.84). Catalysed by STE24 endopeptidase: 123314778, 123315467; intramembrane prenyl-peptidase: Sras (123308354).
* Protein C-terminal S-farnesyl-L-cysteine <=> Protein C-terminal S-farnesyl-L-cysteine methyl ester. S-Adenosyl-L-methionine + Protein C-terminal S-farnesyl-L-cysteine <=> S-Adenosyl-L-homocysteine + Protein C-terminal S-farnesyl-L-cysteine methyl ester (R04496, EC 2.1.1.100). Catalysed by protein-S-isoprenylcysteine O-methyltransferase: ste14 (123311034).
* Zymosterol <=> 5alpha-Cholest-8-en-3beta-ol. Zymosterol + NADPH + H+ <=> 5alpha-Cholest-8-en-3beta-ol + NADP+ (R07498, EC 1.3.1.72). Catalysed by Delta24-sterol reductase: 123318655.
* Acyl-carrier protein + Malonyl-CoA <=> Malonyl-[acyl-carrier protein]. Malonyl-CoA + Acyl-carrier protein <=> CoA + Malonyl-[acyl-carrier protein] (R01626, EC 2.3.1.39). Catalysed by [acyl-carrier-protein] S-malonyltransferase: beg (123320292).
* Acetyl-CoA + Oxaloacetate <=> Citrate. ATP + Citrate + CoA <=> ADP + Orthophosphate + Acetyl-CoA + Oxaloacetate (R00352, EC 2.3.3.8). Catalysed by ATP citrate (pro-S)-lyase: 123319914.
* Acetyl-CoA <=> Malonyl-CoA. ATP + Acetyl-CoA + HCO3- <=> ADP + Orthophosphate + Malonyl-CoA (R00742, EC 6.4.1.2). Catalysed by acetyl-CoA carboxylase / biotin carboxylase 1: 123319781.
* Acetaldehyde <=> Acetate. Acetaldehyde + NAD+ + H2O <=> Acetate + NADH + H+ (R00710, EC 1.2.1.3). Catalysed by aldehyde dehydrogenase (NAD+): 123315807, 123318620; aldehyde dehydrogenase family 7 member A1: Aldh7A1 (123315207).
* Acetate <=> Acetyl-CoA. ATP + Acetate + CoA <=> AMP + Diphosphate + Acetyl-CoA (R00235, EC 6.2.1.1). Catalysed by acetyl-CoA synthetase: AcCoAS (123314327).
* Propanoyl-CoA + Acetyl-CoA <=> 2-Methylacetoacetyl-CoA. Propanoyl-CoA + Acetyl-CoA <=> CoA + 2-Methylacetoacetyl-CoA (R00927, EC 2.3.1.16). Catalysed by acetyl-CoA acyltransferase 2: yip2; acetyl-CoA acyltransferase: Mtpbeta.
* trans-Cinnamate <=> Cinnamoyl-CoA. ATP + trans-Cinnamate + CoA <=> AMP + Diphosphate + Cinnamoyl-CoA (R02255, EC 6.2.1.12). Catalysed by 4-coumarate--CoA ligase: 123307716, 123307717, 123311072, 123314098.
* Acetaldehyde <=> Acetate. Acetaldehyde + NADP+ + H2O <=> Acetate + NADPH + H+ (R00711, EC 1.2.1.5). Catalysed by aldehyde dehydrogenase (NAD(P)+): 123316269, 123316270, 123316683, 123317104, 123317120.
* Very-long-chain acyl-CoA + Malonyl-CoA <=> Very-long-chain 3-oxoacyl-CoA. Very-long-chain acyl-CoA + Malonyl-CoA <=> Very-long-chain 3-oxoacyl-CoA + CO2 + CoA (R10825, EC 2.3.1.199). Catalysed by elongation of very long chain fatty acids protein 6: 123311388, 123311755, 123312037, 123312447, 123312448; elongation of very long chain fatty acids protein 4: 123316144, 123318729, 123320281.
* Malonyl-CoA <=> Dodecanoyl-[acyl-carrier protein]. Malonyl-CoA + Acetyl-CoA <=> Dodecanoyl-[acyl-carrier protein] (R11671). Catalysed by [acyl-carrier-protein] S-malonyltransferase: beg.
* 4-Hydroxybenzoate + all-trans-Nonaprenyl diphosphate <=> 3-Nonaprenyl-4-hydroxybenzoate. all-trans-Nonaprenyl diphosphate + 4-Hydroxybenzoate <=> Diphosphate + 3-Nonaprenyl-4-hydroxybenzoate (R07273, EC 2.5.1.39). Catalysed by 4-hydroxybenzoate polyprenyltransferase: Coq2.
* L-Aspartate <=> Oxaloacetate. L-Aspartate + 2-Oxoglutarate <=> Oxaloacetate + L-Glutamate (R00355, EC 2.6.1.1). Catalysed by aspartate aminotransferase, cytoplasmic: Got1; aspartate aminotransferase, mitochondrial: Got2.
* Pyruvate <=> Phosphoenolpyruvate. ATP + Pyruvate <=> ADP + Phosphoenolpyruvate (R00200, EC 2.7.1.40). Catalysed by pyruvate kinase: 123314963, 123316132, 123316975.
* Pyruvate <=> Acetyl-CoA. Pyruvate + CoA + NAD+ <=> Acetyl-CoA + CO2 + NADH + H+ (R00209, EC 1.2.1.104). Catalysed by pyruvate dehydrogenase E1 component subunit alpha: 123309843, 123315189; pyruvate dehydrogenase E1 component subunit beta: Pdhb (123315169); dihydrolipoyl dehydrogenase: 123312755, 123317064; pyruvate dehydrogenase E2 component (dihydrolipoyllysine-residue acetyltransferase): muc (123317302).
* Oxaloacetate <=> Phosphoenolpyruvate. GTP + Oxaloacetate <=> GDP + Phosphoenolpyruvate + CO2 (R00431, EC 4.1.1.32). Catalysed by phosphoenolpyruvate carboxykinase (GTP): 123308415.
* Oxaloacetate <=> Phosphoenolpyruvate. ITP + Oxaloacetate <=> IDP + Phosphoenolpyruvate + CO2 (R00726, EC 4.1.1.32). Catalysed by phosphoenolpyruvate carboxykinase (GTP): 123308415.
* Caffeate <=> Caffeoyl-CoA. ATP + Caffeate + CoA <=> AMP + Diphosphate + Caffeoyl-CoA (R01943, EC 6.2.1.12). Catalysed by 4-coumarate--CoA ligase: 123307716, 123307717, 123311072, 123314098.
* Ferulate <=> Feruloyl-CoA. ATP + Ferulate + CoA <=> AMP + Diphosphate + Feruloyl-CoA (R02194, EC 6.2.1.12). Catalysed by 4-coumarate--CoA ligase: 123307716, 123307717, 123311072, 123314098.
* Sinapyl alcohol <=> Syringyl lignin (R03919, EC 1.11.1.7). Catalysed by peroxiredoxin 6: 123320754.
* Sinapate <=> Sinapoyl-CoA. ATP + Sinapate + CoA <=> AMP + Diphosphate + Sinapoyl-CoA (R02221, EC 6.2.1.12). Catalysed by 4-coumarate--CoA ligase: 123307716, 123307717, 123311072, 123314098.
* 5-Hydroxyferulic acid <=> 5-Hydroxyferuloyl-CoA. 5-Hydroxyferulic acid + CoA + ATP <=> 5-Hydroxyferuloyl-CoA + AMP + Diphosphate (R06583, EC 6.2.1.12). Catalysed by 4-coumarate--CoA ligase: 123307716, 123307717, 123311072, 123314098.
* 3,4-Dihydroxy-L-phenylalanine <=> Dopamine. 3,4-Dihydroxy-L-phenylalanine <=> Dopamine + CO2 (R02080, EC 4.1.1.28). Catalysed by aromatic-L-amino-acid/L-tryptophan decarboxylase: 123310894, 123310895.
* Dopamine <=> 3,4-Dihydroxyphenylacetaldehyde. Dopamine + H2O + Oxygen <=> 3,4-Dihydroxyphenylacetaldehyde + Ammonia + Hydrogen peroxide (R04300, EC 1.4.3.4). Catalysed by monoamine oxidase: 123317507.
* L-Tyrosine <=> 3,4-Dihydroxy-L-phenylalanine. L-Tyrosine + Oxygen <=> 3,4-Dihydroxy-L-phenylalanine + H2O (R00731, EC 1.14.18.1). Catalysed by tyrosinase: 123318868.
* L-Tyrosine <=> 3-(4-Hydroxyphenyl)pyruvate. L-Tyrosine + 2-Oxoglutarate <=> 3-(4-Hydroxyphenyl)pyruvate + L-Glutamate (R00734, EC 2.6.1.1, 2.6.1.5). Catalysed by tyrosine aminotransferase: 123312577; aspartate aminotransferase, cytoplasmic: Got1; aspartate aminotransferase, mitochondrial: Got2.
* L-Tyrosine <=> Tyramine. L-Tyrosine <=> Tyramine + CO2 (R00736, EC 4.1.1.28). Catalysed by aromatic-L-amino-acid/L-tryptophan decarboxylase: 123310894, 123310895.
* Tyramine <=> Dopamine. Tyramine + Oxygen + NADH + H+ <=> Dopamine + NAD+ + H2O (R02383, EC 1.14.18.1). Catalysed by tyrosinase: 123318868.
* L-Tyrosine <=> 3,4-Dihydroxy-L-phenylalanine. L-Tyrosine + Tetrahydrobiopterin + Oxygen <=> 3,4-Dihydroxy-L-phenylalanine + 4a-Hydroxytetrahydrobiopterin (R07212, EC 1.14.16.2). Catalysed by tyrosine 3-monooxygenase: ple (123310691).
* Coniferyl alcohol <=> Guaiacyl lignin (R02596, EC 1.11.1.7). Catalysed by peroxiredoxin 6: 123320754.
* 4-Coumaryl alcohol <=> p-Hydroxyphenyl lignin (R04007, EC 1.11.1.7). Catalysed by peroxiredoxin 6: 123320754.
* Dimethylallyl diphosphate <=> tRNA containing 6-isopentenyladenosine. Dimethylallyl diphosphate + tRNA adenine <=> Diphosphate + tRNA containing 6-isopentenyladenosine (R01122, EC 2.5.1.75). Catalysed by tRNA dimethylallyltransferase: 123316687.
* Menaquinol <=> 2,3-Epoxymenaquinone. 2,3-Epoxymenaquinone + Gla protein + H2O <=> Menaquinol + Gla protein precursor + CO2 + Oxygen (R09991, EC 4.1.1.90). Catalysed by vitamin K-dependent gamma-carboxylase: 123310822.
* Menaquinone <=> 2,3-Epoxymenaquinone. 2,3-Epoxymenaquinone + Dithiothreitol <=> Menaquinone + Oxidized dithiothreitol + H2O (R09992, EC 1.17.4.4). Catalysed by vitamin-K-epoxide reductase (warfarin-sensitive): Vkor (123317026).
* Phylloquinone <=> Vitamin K1 epoxide. Phylloquinone + Oxidized dithiothreitol + H2O <=> Vitamin K1 epoxide + Dithiothreitol (R03511, EC 1.17.4.4). Catalysed by vitamin-K-epoxide reductase (warfarin-sensitive): Vkor.
* Phylloquinol <=> Vitamin K1 epoxide. Gla protein + Vitamin K1 epoxide + H2O <=> Gla protein precursor + Phylloquinol + CO2 + Oxygen (R05144, EC 4.1.1.90). Catalysed by vitamin K-dependent gamma-carboxylase: 123310822.
* L-Histidine <=> Histamine. L-Histidine <=> Histamine + CO2 (R01167, EC 4.1.1.22). Catalysed by histidine decarboxylase: 123307245.
* L-Glutamate <=> 2-Oxoglutarate. 2 L-Glutamate + NAD+ <=> L-Glutamine + 2-Oxoglutarate + NADH + H+ (R00093, EC 1.4.1.14). Catalysed by glutamate synthase (NADH): 123312571.
* 2-Oxoglutarate <=> Succinyl-CoA. 2-Oxoglutarate + CoA + NAD+ <=> Succinyl-CoA + CO2 + NADH + H+ (R08549, EC 1.2.1.105). Catalysed by 2-oxoglutarate dehydrogenase E1 component: Nc73EF (123310676), 123310801; dihydrolipoyl dehydrogenase: 123312755, 123317064; 2-oxoglutarate dehydrogenase E2 component (dihydrolipoamide succinyltransferase): 123306470.
* L-Glutamate <=> L-Glutamyl 5-phosphate. ATP + L-Glutamate <=> ADP + L-Glutamyl 5-phosphate (R00239, EC 2.7.2.11). Catalysed by delta-1-pyrroline-5-carboxylate synthetase: 123314688.
* Uroporphyrinogen I <=> Coproporphyrinogen I. Uroporphyrinogen I <=> Coproporphyrinogen I + 4 CO2 (R04972, EC 4.1.1.37). Catalysed by uroporphyrinogen decarboxylase: 123318632.
* Coproporphyrinogen III <=> Coproporphyrin III. Coproporphyrinogen III + 3 Oxygen <=> Coproporphyrin III + 3 Hydrogen peroxide (R04178, EC 1.3.3.15). Catalysed by protoporphyrinogen/coproporphyrinogen III oxidase: 123315533.
* Heme <=> Heme O. Heme + H2O + trans,trans-Farnesyl diphosphate <=> Heme O + Diphosphate (R07411, EC 2.5.1.141). Catalysed by heme o synthase: Cox10 (123313088).
* Heme O <=> Heme A. Heme O + H2O + 2 Acceptor <=> Heme A + 2 Reduced acceptor (R07412, EC 1.17.99.9). Catalysed by heme a synthase: 123320859.
* 3-Phospho-D-glycerate <=> 3-Phospho-D-glyceroyl phosphate. ATP + 3-Phospho-D-glycerate <=> ADP + 3-Phospho-D-glyceroyl phosphate (R01512, EC 2.7.2.3). Catalysed by phosphoglycerate kinase: 123320722.
* 3-Phospho-D-glycerate <=> 3-Phosphonooxypyruvate. 3-Phospho-D-glycerate + NAD+ <=> 3-Phosphonooxypyruvate + NADH + H+ (R01513, EC 1.1.1.95). Catalysed by D-3-phosphoglycerate dehydrogenase / 2-oxoglutarate reductase: 123311322.
* L-Serine <=> Pyruvate. L-Serine <=> Pyruvate + Ammonia (R00220, EC 4.3.1.19). Catalysed by threonine dehydratase: 123306493, 123316866.
* L-Serine <=> O-Phospho-L-serine. O-Phospho-L-serine + H2O <=> L-Serine + Orthophosphate (R00582, EC 3.1.3.3). Catalysed by phosphoserine phosphatase: 123315080.
* O-Phospho-L-serine <=> 3-Phosphonooxypyruvate. O-Phospho-L-serine + 2-Oxoglutarate <=> 3-Phosphonooxypyruvate + L-Glutamate (R04173, EC 2.6.1.52). Catalysed by phosphoserine aminotransferase: 123316134.
* L-Serine <=> L-Cysteine. L-Serine + Hydrogen sulfide <=> L-Cysteine + H2O (R00891, EC 4.2.1.22). Catalysed by cystathionine beta-synthase: 123317934.
* L-Serine <=> L-Cystathionine. L-Serine + L-Homocysteine <=> L-Cystathionine + H2O (R01290, EC 4.2.1.22). Catalysed by cystathionine beta-synthase: 123317934.
* L-Cystathionine <=> L-Cysteine. L-Cystathionine + H2O <=> L-Cysteine + Ammonia + 2-Oxobutanoate (R01001, EC 4.4.1.1). Catalysed by cystathionine gamma-lyase: 123308508, 123313887, 123320861.
* L-Cystathionine <=> L-Homocysteine. L-Cystathionine + H2O <=> L-Homocysteine + Ammonia + Pyruvate (R01286, EC 4.4.1.13). Catalysed by kynurenine---oxoglutarate transaminase / cysteine-S-conjugate beta-lyase / glutamine---phenylpyruvate transaminase: 123306553, 123311591, 123320127.
* 2-Oxo-5-methylthiopentanoic acid <=> Homomethionine. 2-Oxo-5-methylthiopentanoic acid + L-Amino acid <=> Homomethionine + 2-Oxo acid (R08622, EC 2.6.1.-). Catalysed by branched-chain amino acid aminotransferase: Bcat.
* L-Homocysteine <=> L-Methionine. S-Methyl-L-methionine + L-Homocysteine <=> 2 L-Methionine (R11063, EC 2.1.1.10). Catalysed by homocysteine S-methyltransferase: 123310840.
* D-Glycerate <=> 2-Phospho-D-glycerate. D-Glycerate + ATP <=> 2-Phospho-D-glycerate + ADP (R08572, EC 2.7.1.165). Catalysed by glycerate 2-kinase: 123309500.
* 2-Phospho-D-glycerate <=> Phosphoenolpyruvate. 2-Phospho-D-glycerate <=> Phosphoenolpyruvate + H2O (R00658, EC 4.2.1.11). Catalysed by enolase 1/2/3: Eno (123312740).
* 2-Phospho-D-glycerate <=> 3-Phospho-D-glycerate (R01518, EC 5.4.2.11). Catalysed by 2,3-bisphosphoglycerate-dependent phosphoglycerate mutase: 123307949, 123315177.
* Ammonia <=> L-Glutamine. L-Glutamine + H2O <=> L-Glutamate + Ammonia (R00256, EC 3.5.1.2, 6.3.5.5). Catalysed by glutaminase: 123306653, 123322045; carbamoyl-phosphate synthase / aspartate carbamoyltransferase / dihydroorotase: rudimentary.
* L-Proline <=> (S)-1-Pyrroline-5-carboxylate. L-Proline + NAD+ <=> (S)-1-Pyrroline-5-carboxylate + NADH + H+ (R01248, EC 1.5.1.2). Catalysed by pyrroline-5-carboxylate reductase: 123314974, P5cr-2 (123321258).
* L-Proline <=> (S)-1-Pyrroline-5-carboxylate. L-Proline + NADP+ <=> (S)-1-Pyrroline-5-carboxylate + NADPH + H+ (R01251, EC 1.5.1.2). Catalysed by pyrroline-5-carboxylate reductase: 123314974, P5cr-2.
* L-Proline <=> (S)-1-Pyrroline-5-carboxylate. L-Proline + Quinone <=> (S)-1-Pyrroline-5-carboxylate + Hydroquinone (R01253, EC 1.5.5.2). Catalysed by proline dehydrogenase: slgA (123320201).
* ATP + Glycerol <=> ADP + sn-Glycerol 3-phosphate (R00847, EC 2.7.1.30). Catalysed by glycerol kinase: mri (123314338), 123317011, Gk1 (123320467).
* ATP + Glycerone <=> ADP + Glycerone phosphate (R01011, EC 2.7.1.29). Catalysed by triose/dihydroxyacetone kinase / FAD-AMP lyase (cyclizing): 123316509.
* ADP <=> ATP. ATP + H2O <=> ADP + Orthophosphate (R00086, EC 3.6.1.15). Catalysed by nucleoside-triphosphatase: 123313866.
* ATP + 1-Acylglycerol <=> ADP + 1-Acyl-sn-glycerol 3-phosphate (R02757, EC 2.7.1.94). Catalysed by acylglycerol kinase: Mulk (123306807).
* Links 1-Acylglycerol and Glycerol. 1-Acylglycerol + H2O <=> Glycerol + Fatty acid (R01351, EC 3.1.1.23). Catalysed by abhydrolase domain-containing protein 16A: 123322950.
* Links Glycerol and D-Glyceraldehyde. Glycerol + NAD+ <=> D-Glyceraldehyde + NADH + H+ (R01036, EC 1.1.1.21). Catalysed by aldehyde reductase: 123309321, 123314955, 123315233, 123319335.
* Links D-Glyceraldehyde and D-Glycerate. D-Glyceraldehyde + NAD+ + H2O <=> D-Glycerate + NADH + H+ (R01752, EC 1.2.1.3). Catalysed by aldehyde dehydrogenase (NAD+): 123315807, 123318620; aldehyde dehydrogenase family 7 member A1: Aldh7A1.
* Links Triacylglycerol and 1,2-Diacyl-sn-glycerol. Triacylglycerol + H2O <=> 1,2-Diacyl-sn-glycerol + Fatty acid (R02250, EC 3.1.1.3). Catalysed by pancreatic triacylglycerol lipase: 123312791, 123314205; pancreatic lipase-related protein 2: 123313068; endothelial lipase: 123313102.
* 1,2-Diacyl-sn-glycerol <=> Phosphatidate. Phosphatidate + H2O <=> 1,2-Diacyl-sn-glycerol + Orthophosphate (R02239, EC 3.1.3.4). Catalysed by phospholipid phosphatase: 123307432, 123307588; phosphatidate phosphatase LPIN: Lpin (123306286); diacylglycerol diphosphate phosphatase / phosphatidate phosphatase: 123320939.
* Phosphatidylserine <=> Phosphatidylethanolamine. Phosphatidylserine <=> Phosphatidylethanolamine + CO2 (R02055, EC 4.1.1.65). Catalysed by phosphatidylserine decarboxylase: 123316149.
* Phosphatidylethanolamine <=> Phosphatidate. Phosphatidylethanolamine + H2O <=> Ethanolamine + Phosphatidate (R02051, EC 3.1.4.4). Catalysed by phospholipase D1/2: 123309676; phospholipase D3/4: 123322990.
* Phosphatidate <=> CDP-diacylglycerol. CTP + Phosphatidate <=> Diphosphate + CDP-diacylglycerol (R01799, EC 2.7.7.41). Catalysed by phosphatidate cytidylyltransferase: 123310664, Gr83 (123312123).
* Phosphatidylcholine <=> Phosphatidate. Phosphatidylcholine + H2O <=> Phosphatidate + Choline (R01310, EC 3.1.4.4). Catalysed by phospholipase D1/2: 123309676; phospholipase D3/4: 123322990.
* Phosphatidate <=> 1-Acyl-sn-glycerol 3-phosphate. Phosphatidate + CoA <=> 1-Acyl-sn-glycerol 3-phosphate + Acyl-CoA (R02241, EC 2.3.1.51). Catalysed by lysophosphatidate acyltransferase: 123315109, 123315110; lysocardiolipin and lysophospholipid acyltransferase: 123307670; lysophosphatidic acid acyltransferase / lysophosphatidylinositol acyltransferase: 123312382.
* 1,2-Diacyl-sn-glycerol <=> Phosphatidate. ATP + 1,2-Diacyl-sn-glycerol <=> ADP + Phosphatidate (R02240, EC 2.7.1.107). Catalysed by diacylglycerol kinase (ATP): Dgk (123307624), 123311413, 123315838, Dgkepsilon (123317362), rdgA (123318010).
